Gut microbiome atlas model msp_1404: Riboflavin metabolism
Organism: Prevotella bivia (metagenomic species pangenome msp_1404)
7 reactions.
The model file names no subsystems; reactions are grouped by the subsystem or pathway that their identifiers have in BiGG, VMH, KEGG or MetaCyc, so a group may be only a fragment of its pathway.

1. 6,7-Dimethyl-8-(1-D-ribityl)lumazine:6,7-dimethyl-8-(1-D-ribityl), EC 2.5.1.9
   2 6-7-Dimethyl-8--1-D-ribityllumazine → Riboflavin + 4--1-D-Ribitylamino-5-aminouracil  (cytosol)

2. ATP:riboflavin 5'-phosphotransferase, EC 2.7.1.26
   ATP + Riboflavin → ADP + FMN  (cytosol)

3. ATP:FMN adenylyltransferase, EC 2.7.7.2
   ATP + FMN → PPi + FAD  (cytosol)

4. Riboflavin-5-phosphate phosphohydrolase (acid optimum), EC 3.1.3.2
   H2O + FMN → Phosphate + H+ + Riboflavin  (cytosol)

5. GTP 7,8-8,9-dihydrolase (pyrophosphate-forming), EC 3.5.4.25
   3 H2O + GTP → PPi + Formate + H+ + 2,5-Diamino-6-(5'-phosphoribosylamino)-4-pyrimidineone  (cytosol)

6. pyrimidine phosphatase, EC 3.1.3.-
   H2O + 5-Amino-6--5-phosphoribitylaminouracil → Phosphate + H+ + 4--1-D-Ribitylamino-5-aminouracil  (cytosol)

7. 3,4-Dihydroxy-2-butanone 4-phosphate synthase, EC 4.1.99.12
   D-Ribulose5-phosphate → Formate + H+ + 3-4-dihydroxy-2-butanone4-phosphate  (cytosol)